One subsystem of CA (cumbof/muODE), a genome-scale metabolic model of an organism or community that the file does not name: 3 reactions and 2 genes.

reaction | equation | compartment | EC | gene rule | PMID
1-Deoxy-D-xylulose-5-phosphate pyruvate-lyase (carboxylating) | H+ + Pyruvate + Glyceraldehyde3-phosphate -> CO2 + 1-deoxy-D-xylulose5-phosphate | cytosol | 2.2.1.7 | AAVN02000003_1_83 | -
RXN-9787 | L-Cysteine + a [ThiI sulfur-carrier protein]-L-cysteine -> L-Alanine + a ThiI persulfide | cytosol | 2.8.1.7 | AAVN02000006_1_145 | -
RXN-9788 | 2 Reducedferredoxin + a ThiI persulfide + Adenylated-ThiS-Proteins -> AMP + 2 Oxidizedferredoxin + a [ThiI sulfur-carrier protein]-L-cysteine + C-terminal Gly-NH-CH(2)-C(O)SH residue | cytosol | 2.8.1.7 | AAVN02000006_1_145 | -

Subsystem: thiazole component of thiamine diphosphate biosynthesis II